Sulfur metabolism in Oryza sativa Japonica Group
Subsystem of Os_PlantSeed_SEED_model (rtsantos3/RiceMM), a genome-scale metabolic model of Oryza sativa Japonica Group. It holds 4 reactions and 3 genes.
The model file names no subsystems; reactions are grouped by the subsystem or pathway that their identifiers have in BiGG, VMH, KEGG or MetaCyc, so a group may be only a fragment of its pathway.

- H2O + O2 + Sulfite => H2O2 + Sulfate + H+ in the peroxisome. Sulfite:oxygen oxidoreductase (EC 1.8.3.1), encoded by LOC_Os08g41830 or LOC_Os12g25630.
- 2 GSH + APS => AMP + H+ + Sulfite + Oxidized glutathione in the cytosol. AMP,sulfite:glutathione-disulfide oxidoreductase (EC 1.8.4.9), encoded by unknown gene.
- H2O + O2 + Sulfite => H2O2 + Sulfate + H+ in the cytosol. Sulfite:oxygen oxidoreductase (EC 1.8.3.1), encoded by unknown gene.
- 2 GSH + APS => AMP + H+ + Sulfite + Oxidized glutathione in the stroma. AMP,sulfite:glutathione-disulfide oxidoreductase (EC 1.8.4.9), encoded by LOC_Os07g32570.